One subsystem of AGORA2 Clostridium sporogenes ATCC 15579, a genome-scale metabolic model of Clostridium sporogenes ATCC 15579, version 2.01: 20 reactions and 4 genes.

- chorismate -> 4-hydroxybenzoate + Pyruvate in the cytosol. Chorismate pyruvate lyase (EC 4.1.3.40), no gene assigned. MetaNetX MNXR1161.
- 4-hydroxybenzoate + all-trans-Octaprenyl diphosphate -> 3-Octaprenyl-4-hydroxybenzoate + Diphosphate in the cytosol. Hydroxybenzoate octaprenyltransferase (EC 2.5.1.39), no gene assigned. MetaNetX MNXR55621.
- 3-Octaprenyl-4-hydroxybenzoate + H+ -> 2-Octaprenylphenol + CO2 in the cytosol. Octaprenyl-hydroxybenzoate decarboxylase (EC 4.1.1.-), no gene assigned. MetaNetX MNXR3978.
- 2-Octaprenylphenol + H+ + NADPH + O2 -> 2-Octaprenyl-6-hydroxyphenol + H2O + NADP+ in the cytosol. R04987 (EC 1.14.13.-), encoded by 6666666.58973.peg.15. MetaNetX MNXR15867.
- 2-Octaprenyl-6-hydroxyphenol + S-Adenosyl-L-methionine -> 2-Octaprenyl-6-methoxyphenol + S-Adenosyl-L-homocysteine + H+ in the cytosol. 2-octaprenyl-6-hydroxyphenol methylase (EC 2.1.1.222, 2.1.1.64), no gene assigned. MetaNetX MNXR3953.
- 2-Octaprenyl-6-methoxyphenol + 2 ATP + 3 H2O + NAD+ -> 2-Octaprenyl-6-methoxy-1,4-benzoquinol + 2 ADP + 3 H+ + NADH + 2 phosphate in the cytosol. 2-octaprenyl-6-methoxyphenol hydroxylase (anaerobic) (EC 1.14.13.-), no gene assigned.
- 2-Octaprenyl-6-methoxy-1,4-benzoquinol + S-Adenosyl-L-methionine -> 2-Octaprenyl-3-methyl-6-methoxy- 1,4-benzoquinol + S-Adenosyl-L-homocysteine + H+ in the cytosol. 2-Octaprenyl-6-methoxy-benzoquinol methylase (EC 2.1.1.201), no gene assigned. MetaNetX MNXR69584.
- 2-Octaprenyl-3-methyl-6-methoxy- 1,4-benzoquinol + 2 ATP + 3 H2O + NAD+ -> 2-Octaprenyl-3-methyl-5-hydroxy-6-methoxy-1,4-benzoquinol + 2 ADP + 3 H+ + NADH + 2 phosphate in the cytosol. 2-Octaprenyl-3-methyl-6-methoxy-1,4-benzoquinol hydroxylase (anaerobic) (EC 1.14.13.-), no gene assigned. MetaNetX MNXR69587.
- 2-Octaprenyl-3-methyl-5-hydroxy-6-methoxy-1,4-benzoquinol + S-Adenosyl-L-methionine -> S-Adenosyl-L-homocysteine + H+ + Ubiquinol-8 in the cytosol. 3-Dimethylubiquinonol 3-methyltransferase (EC 2.1.1.64), no gene assigned. MetaNetX MNXR1632.
- S-Adenosyl-L-homocysteine + H+ + Menaquinone 7 -> 2-Demethylmenaquinone 7 + S-Adenosyl-L-methionine in the cytosol. S-adenosylmethione:2-demthylmenaquinone methyltransferase (menaquinone 7), reversed (EC 2.1.1.163), no gene assigned. MetaNetX MNXR81103.
- 2-Demethylmenaquinone 7 + CO2 + NADH + Diphosphate -> 1,4-Dihydroxy-2-naphthoate + all-trans-Heptaprenyl diphosphate + NAD+ in the cytosol. 1,4-dihydroxy-2-naphthoate polyprenyltransferase (EC 2.5.1.74), no gene assigned. MetaNetX MNXR79883.
- 1,4-Dihydroxy-2-naphthoate + H+ + all-trans-Octaprenyl diphosphate -> 2-Demethylmenaquinol 8 + CO2 + Diphosphate in the cytosol. 1,4-dihydroxy-2-naphthoate octaprenyltransferase (EC 2.5.1.74), no gene assigned. MetaNetX MNXR55224.
- 2-Demethylmenaquinone 8 + S-Adenosyl-L-methionine <-> S-Adenosyl-L-homocysteine + H+ + Menaquinone 8 in the cytosol. S-adenosylmethione:2-demthylmenaquinone methyltransferase (menaquinone 8), encoded by 471871.7.3394.peg. MetaNetX MNXR68360.
- S-Adenosyl-L-methionine + Demethylphylloquinone <-> S-Adenosyl-L-homocysteine + H+ + phylloquinone in the cytosol. 2-heptaprenyl-1,4-naphthoquinone methyltransferase (EC 2.1.1.163) (EC 2.1.1.-), encoded by 6666666.58973.peg.2537 or 6666666.58973.peg.1391. MetaNetX MNXR74897.
- 2-Octaprenylphenol + 2 ATP + 3 H2O + NAD+ -> 2-Octaprenyl-6-hydroxyphenol + 2 ADP + 3 H+ + NADH + 2 phosphate in the cytosol. 2-Octaprenylphenol hydroxylase (anaerobic), no gene assigned. MetaNetX MNXR3981.
- 2-Oxoglutarate + H+ + Isochorismate <-> 2-Succinyl-6-hydroxy-2,4-cyclohexadiene-1-carboxylate + CO2 + Pyruvate in the cytosol. 2 succinyl 6 hydroxy 2 4 cyclohexadiene 1 carboxylate synthase (EC 4.2.99.20, 2.2.1.9), no gene assigned. MetaNetX MNXR27537.
- 2-Succinyl-6-hydroxy-2,4-cyclohexadiene-1-carboxylate -> H2O + o-Succinylbenzoate in the cytosol. O-succinylbenzoate-CoA synthase (EC 4.2.1.-), no gene assigned. MetaNetX MNXR4945.
- ATP + CoA + o-Succinylbenzoate -> AMP + Diphosphate + O-Succinylbenzoyl-CoA in the cytosol. o-succinylbenzoate-CoA ligase (EC 6.2.1.26), no gene assigned. MetaNetX MNXR4944.
- O-Succinylbenzoyl-CoA -> CoA + 1,4-Dihydroxy-2-naphthoate in the cytosol. naphthoate synthase (EC 4.1.3.36), no gene assigned. MetaNetX MNXR3857.
- chorismate <-> Isochorismate in the cytosol. isochorismate synthase (EC 5.4.99.6), no gene assigned. MetaNetX MNXR3070.

Genes: 471871.7.3394.peg, 6666666.58973.peg.15, 6666666.58973.peg.2537, 6666666.58973.peg.1391

Subsystem: Ubiquinone and other terpenoid-quinone biosynthesis